AGORA2 Clostridium butyricum 60E 3: Lipopolysaccharide biosynthesis
Organism: Clostridium butyricum 60E 3
3 reactions and 6 genes.

- hydrogenphosphate + Sucrose ⇌ D-Fructose + D-Glucose 1-phosphate in the cytosol. Glucosyltransferase IV, reversible (EC 2.4.1.-), encoded by WP_002579250.1 or HMPREF1084_RS01090.
- CTP + 3-Deoxy-D-manno-2-octulosonate → CMP-3-deoxy-D-manno-octulosonate + Diphosphate in the cytosol. 3-deoxy-manno-octulosonate cytidylyltransferase (EC 2.7.7.38), encoded by FF104_RS05740 or HMPREF1084_RS02965.
- dTDP-4-dehydro-6-deoxy-L-mannose(2-) + proton + Nicotinamide adenine dinucleotide phosphate - reduced ⇌ dTDP-L-rhamnose + Nicotinamide adenine dinucleotide phosphate in the cytosol. dTDP-4-dehydrorhamnose reductase, reversible (EC 1.1.1.133), encoded by (FF104_RS19745 or HMPREF1084_RS11725) or (FF104_RS19745 or HMPREF1084_RS11725).

Genes: WP_002579250.1, HMPREF1084_RS01090, FF104_RS05740, HMPREF1084_RS02965, FF104_RS19745, HMPREF1084_RS11725